One subsystem of SRR9205537.asm1 (Gibbons-Lab/2021_microbiome_course_data), a genome-scale metabolic model of an organism or community that the file does not name: 3 reactions and 4 genes.
The model file names no subsystems; reactions are grouped by the subsystem or pathway that their identifiers have in BiGG, VMH, KEGG or MetaCyc, so a group may be only a fragment of its pathway.

- FMN C17H19N4O9P + H2O => Phosphate + Riboflavin C17H20N4O6 in the cytosol. Acid phosphatase (FMN) (EC 3.1.3.102, 3.1.3.2), encoded by k141_50_55 or k141_53_111. Rhea 35587, 35588; KEGG R00548; MetaNetX MNXR95393.
- GTP + 3 H2O => 2 5 Diamino 6 hydroxy 4 5 phosphoribosylamino pyrimidine + Formate + 2 H+ + Diphosphate in the cytosol. GTP cyclohydrolase II, encoded by k141_32_144. MetaNetX MNXR100454.
- 2 5 Diamino 6 hydroxy 4 5 phosphoribosylamino pyrimidine + H2O + H+ => 5-Amino-6-(5'-phosphoribosylamino)uracil + Ammonium in the cytosol. Diaminohydroxyphosphoribosylaminopyrimidine deaminase, encoded by k141_21_35. MetaNetX MNXR97430.

Subsystem: Riboflavin metabolism